A KEGG organism pathway
Organism: Delftia sp. HK171 (Prokaryotes > Bacteria > Betaproteobacteria > Delftia)
Derived from the reference map by orthology, which does not show that the pathway is active here.

Reactions:
  O-1-Alk-1-enyl-2-acyl-sn-glycero-3-phosphoethanolamine => 1-(1-Alkenyl)-sn-glycero-3-phosphoethanolamine. O-1-Alk-1-enyl-2-acyl-sn-glycero-3-phosphoethanolamine + H2O <=> 1-(1-Alkenyl)-sn-glycero-3-phosphoethanolamine + Carboxylate (R07379, EC 3.1.1.4). Catalysed by phospholipase A1/A2: BO996_00500.
  1-Radyl-2-acyl-sn-glycero-3-phosphocholine => 1-Organyl-2-lyso-sn-glycero-3-phosphocholine. 1-Radyl-2-acyl-sn-glycero-3-phosphocholine + H2O <=> 1-Organyl-2-lyso-sn-glycero-3-phosphocholine + Carboxylate (R07387, EC 3.1.1.4). Catalysed by phospholipase A1/A2: BO996_00500.
  Acylglycerone phosphate => O-Alkylglycerone phosphate. Acylglycerone phosphate + Long-chain alcohol <=> O-Alkylglycerone phosphate + Long-chain acid anion (R04311, EC 2.5.1.26). Catalysed by alkyldihydroxyacetonephosphate synthase: BO996_05730.

The pathway described above: Ether lipid metabolism - Delftia sp. HK171
KEGG pathway dhk00565
Class: Metabolism > Lipid metabolism
